# Biosynthesis of nucleotide sugars - Mycobacterium sp. JLS
KEGG pathway mjl01250
Organism: Mycobacterium sp. JLS (Prokaryotes > Bacteria > Actinomycetota > Mycobacterium)
Projected from a reference pathway through KEGG orthologs, so not all of it need apply to this organism.
Class: Pathway map

UDP-MurNAc biosynthesis, Fru-6P => UDP-MurNAc (module M00995, complete in this genome):
Step 1: D-Fructose 6-phosphate => D-Glucosamine 6-phosphate. L-Glutamine + D-Fructose 6-phosphate <=> L-Glutamate + D-Glucosamine 6-phosphate (R00768, EC 2.6.1.16). Catalysed by glutamine---fructose-6-phosphate transaminase (isomerizing): Mjls_1166, Mjls_3363.
Step 2: D-Glucosamine 6-phosphate => alpha-D-Glucosamine 1-phosphate. alpha-D-Glucosamine 1-phosphate <=> D-Glucosamine 6-phosphate (R02060, EC 5.4.2.10). Catalysed by phosphoglucosamine mutase: Mjls_1161.
Step 3: alpha-D-Glucosamine 1-phosphate => N-Acetyl-alpha-D-glucosamine 1-phosphate. Acetyl-CoA + alpha-D-Glucosamine 1-phosphate <=> CoA + N-Acetyl-alpha-D-glucosamine 1-phosphate (R05332, EC 2.3.1.157). Catalysed by bifunctional UDP-N-acetylglucosamine pyrophosphorylase / glucosamine-1-phosphate N-acetyltransferase: Mjls_4627.
Step 4: N-Acetyl-alpha-D-glucosamine 1-phosphate => UDP-N-acetyl-alpha-D-glucosamine. UTP + N-Acetyl-alpha-D-glucosamine 1-phosphate <=> Diphosphate + UDP-N-acetyl-alpha-D-glucosamine (R00416, EC 2.7.7.23). Catalysed by bifunctional UDP-N-acetylglucosamine pyrophosphorylase / glucosamine-1-phosphate N-acetyltransferase: Mjls_4627.
Step 5: UDP-N-acetyl-alpha-D-glucosamine => UDP-N-acetyl-3-(1-carboxyvinyl)-D-glucosamine. Phosphoenolpyruvate + UDP-N-acetyl-alpha-D-glucosamine <=> UDP-N-acetyl-3-(1-carboxyvinyl)-D-glucosamine + Orthophosphate (R00660, EC 2.5.1.7). Catalysed by UDP-N-acetylglucosamine 1-carboxyvinyltransferase: Mjls_3858.
Step 6: UDP-N-acetyl-3-(1-carboxyvinyl)-D-glucosamine => UDP-N-acetylmuramate. UDP-N-acetylmuramate + NAD+ <=> UDP-N-acetyl-3-(1-carboxyvinyl)-D-glucosamine + NADH + H+ (R03191, EC 1.3.1.98). Catalysed by UDP-N-acetylmuramate dehydrogenase: Mjls_0646. Alternatively: UDP-N-acetylmuramate + NADP+ <=> UDP-N-acetyl-3-(1-carboxyvinyl)-D-glucosamine + NADPH + H+ (R03192, EC 1.3.1.98). Catalysed by UDP-N-acetylmuramate dehydrogenase: Mjls_0646.

UDP-Glc biosynthesis, Glc => UDP-Glc (module M00549, complete in this genome):
Step 1: alpha-D-Glucose => alpha-D-Glucose 6-phosphate. ATP + alpha-D-Glucose <=> ADP + alpha-D-Glucose 6-phosphate (R01786, EC 2.7.1.2). Catalysed by glucokinase: Mjls_0993. Alternatively: Polyphosphate + alpha-D-Glucose <=> Polyphosphate + alpha-D-Glucose 6-phosphate (R02189, EC 2.7.1.63). Catalysed by polyphosphate glucokinase: Mjls_2175.
Step 2: alpha-D-Glucose 6-phosphate => D-Glucose 1-phosphate. D-Glucose 1-phosphate <=> alpha-D-Glucose 6-phosphate (R00959, EC 5.4.2.2). Catalysed by phosphoglucomutase: Mjls_1707.
Step 3: D-Glucose 1-phosphate => UDP-glucose. UTP + D-Glucose 1-phosphate <=> Diphosphate + UDP-glucose (R00289, EC 2.7.7.9). Catalysed by UTP--glucose-1-phosphate uridylyltransferase: Mjls_4668.

dTDP-L-Rha biosynthesis, Glc-1P => dTDP-L-Rha (module M00793, complete in this genome):
Step 1: D-Glucose 1-phosphate => dTDP-glucose. dTTP + D-Glucose 1-phosphate <=> Diphosphate + dTDP-glucose (R02328, EC 2.7.7.24). Catalysed by glucose-1-phosphate thymidylyltransferase: Mjls_0423.
Step 2: dTDP-glucose => dTDP-4-oxo-6-deoxy-D-glucose. dTDP-glucose <=> dTDP-4-oxo-6-deoxy-D-glucose + H2O (R06513, EC 4.2.1.46). Catalysed by dTDP-glucose 4,6-dehydratase: Mjls_1093.
Step 3: dTDP-4-oxo-6-deoxy-D-glucose <=> dTDP-4-dehydro-beta-L-rhamnose (R06514, EC 5.1.3.13). Catalysed by dTDP-4-dehydrorhamnose 3,5-epimerase: Mjls_1092.
Step 4: dTDP-4-dehydro-beta-L-rhamnose => dTDP-L-rhamnose. dTDP-L-rhamnose + NADP+ <=> dTDP-4-dehydro-beta-L-rhamnose + NADPH + H+ (R02777, EC 1.1.1.133). Catalysed by dTDP-4-dehydrorhamnose reductase: Mjls_1355.

GDP-Man biosynthesis, Fru-6P => GDP-Man (module M01000, complete in this genome):
Step 1: D-Fructose 6-phosphate <=> D-Mannose 6-phosphate. D-Mannose 6-phosphate <=> D-Fructose 6-phosphate (R00772, EC 5.3.1.8). Catalysed by mannose-6-phosphate isomerase: Mjls_1366.
Step 2: D-Mannose 6-phosphate <=> D-Mannose 1-phosphate (R01818, EC 5.4.2.8). Catalysed by phosphomannomutase: Mjls_1268, Mjls_1364.
Step 3: D-Mannose 1-phosphate => GDP-mannose. GTP + D-Mannose 1-phosphate <=> Diphosphate + GDP-mannose (R00885, EC 2.7.7.13). Catalysed by mannose-1-phosphate guanylyltransferase: Mjls_1357.

UDP-GlcA/GalA biosynthesis, UDP-Glc => UDP-GlcA => UDP-GalA (module M00999, complete in this genome):
Step 1: UDP-glucose => UDP-glucuronate. UDP-glucose + H2O + 2 NAD+ <=> UDP-glucuronate + 2 NADH + 2 H+ (R00286, EC 1.1.1.22). Catalysed by UDPglucose 6-dehydrogenase: Mjls_0966.
Step 2: UDP-glucuronate <=> UDP-D-galacturonate (R01385, EC 5.1.3.6). Catalysed by UDP-glucuronate 4-epimerase: Mjls_3741.

UDP-Galf biosynthesis, UDP-Glc => UDP-Galf (module M01004, complete in this genome):
Step 1: UDP-glucose <=> UDP-alpha-D-galactose (R00291, EC 5.1.3.2). Catalysed by UDP-glucose 4-epimerase: Mjls_0409, Mjls_0664, Mjls_3364, Mjls_4354, Mjls_4886, Mjls_5175.
Step 2: UDP-alpha-D-galactose <=> UDP-alpha-D-galactofuranose (R00505, EC 5.4.99.9). Catalysed by UDP-galactopyranose mutase: Mjls_5401.

Further reactions:
- UDP-N-acetyl-alpha-D-glucosamine => UDP-N-acetyl-2-amino-2-deoxy-D-glucuronate. UDP-N-acetyl-alpha-D-glucosamine + 2 NAD+ + H2O <=> UDP-N-acetyl-2-amino-2-deoxy-D-glucuronate + 2 NADH + 2 H+ (R00421, EC 1.1.1.136). Catalysed by UDP-N-acetyl-D-glucosamine dehydrogenase: Mjls_5027.
- UDP-N-acetyl-alpha-D-glucosamine <=> UDP-N-acetyl-D-mannosamine (R00420, EC 5.1.3.14). Catalysed by UDP-N-acetylglucosamine 2-epimerase (non-hydrolysing): Mjls_1351.
- D-Glucose 1-phosphate => ADP-glucose. ATP + D-Glucose 1-phosphate <=> Diphosphate + ADP-glucose (R00948, EC 2.7.7.27). Catalysed by glucose-1-phosphate adenylyltransferase: Mjls_4230.
- dTDP-6-deoxy-beta-L-talose <=> dTDP-L-rhamnose (R10279, EC 5.1.3.25). Catalysed by dTDP-L-rhamnose 4-epimerase: Mjls_0698.
- alpha-D-Glucose 6-phosphate <=> D-Fructose 6-phosphate (R13199, EC 5.3.1.9). Catalysed by glucose-6-phosphate isomerase: Mjls_4714.
- UDP-glucose => UDP-6-sulfoquinovose. UDP-glucose + Sulfite <=> UDP-6-sulfoquinovose + H2O (R05775, EC 3.13.1.1). Catalysed by UDP-sulfoquinovose synthase: Mjls_4947.
- UDP-L-arabinose <=> UDP-L-arabinofuranose (R09009, EC 5.4.99.9). Catalysed by UDP-galactopyranose mutase: Mjls_5401.
- D-Fructose => D-Fructose 6-phosphate. ATP + D-Fructose <=> ADP + D-Fructose 6-phosphate (R00760, EC 2.7.1.4). Catalysed by fructokinase: Mjls_4740.

Modules complete in this genome:
- UDP-Glc biosynthesis, Glc => UDP-Glc (M00549)
- dTDP-L-Rha biosynthesis, Glc-1P => dTDP-L-Rha (M00793)
- UDP-GlcNAc biosynthesis, prokaryotes, Fru-6P => UDP-GlcNAc (M00909)
- UDP-MurNAc biosynthesis, Fru-6P => UDP-MurNAc (M00995)
- UDP-GlcA/GalA biosynthesis, UDP-Glc => UDP-GlcA => UDP-GalA (M00999)
- UDP-Galf biosynthesis, UDP-Glc => UDP-Galf (M01004)
- GDP-Man biosynthesis, Fru-6P => GDP-Man (M01000)
